Glutamate metabolism in Synechocystis sp. PCC 6803
Subsystem of data_sd07 (SysBioInra/RBApy), a genome-scale metabolic model of Synechocystis sp. PCC 6803. It holds 8 reactions and 10 genes.

1. glutamine-fructose-6-phosphate transaminase (GF6PTA), EC 2.6.1.16
   L-Glutamine + D-Fructose 6-phosphate -> L-Glutamate + D-Glucosamine 6-phosphate  (cytosplasm)
   Genes: sll0220

2. gamma-glutamylcysteine synthetase (GLUCYS), EC 6.3.2.2
   ATP + L-Glutamate + L-Cysteine -> ADP + H+ + Phosphate + gamma-L-Glutamyl-L-cysteine  (cytosplasm)
   Genes: slr1269

3. glutathione synthetase (GTHS), EC 6.3.2.3
   ATP + Glycine + gamma-L-Glutamyl-L-cysteine -> ADP + H+ + Phosphate + Reduced glutathione  (cytosplasm)
   Genes: slr1238

4. glutamate racemase (GLUR), EC 5.1.1.3
   D-Glutamate <-> L-Glutamate  (cytosplasm)
   Genes: slr1746

5. Glutamyl-tRNA synthetase (GLUTRS), EC 6.1.1.17
   ATP + L-Glutamate + tRNA (Glu) -> Diphosphate + AMP + L-Glutamyl-tRNA(Glu)  (cytosplasm)
   Genes: sll0179

6. glutamyl-tRNA(Gln) amidotransferase (GLNTRAT), EC 6.3.5.7
   ATP + H2O + L-Glutamine + L-Glutamyl-tRNA(Gln) -> ADP + H+ + Phosphate + L-Glutamate + L-Glutaminyl-tRNA(Gln)  (cytosplasm)
   Genes: slr0877 and sll1435 and slr0033

7. GMP synthase (GMPS), EC 6.3.4.1
   ATP + Ammonium + Xanthosine 5'-phosphate -> 2 H+ + Diphosphate + AMP + GMP  (cytosplasm)
   Genes: slr0213

8. NAD synthase (glutamine-hydrolysing) (NADS2), EC 6.3.5.1
   ATP + H2O + L-Glutamine + Deamino-NAD+ -> H+ + NAD+ + Diphosphate + L-Glutamate + AMP  (cytosplasm)
   Genes: slr1691

Genes: sll0220, slr0877, sll1435, slr0033, slr1269, slr1746, sll0179, slr0213, slr1238, slr1691